1348662.3 (emmamglass/Bacterial_Pathogens_GENRE_Database): Citrate cycle (TCA cycle)
Organism: Corynebacterium argentoratense DSM 44202
13 reactions and 16 genes.
The model file names no subsystems; reactions are grouped by the subsystem or pathway that their identifiers have in BiGG, VMH, KEGG or MetaCyc, so a group may be only a fragment of its pathway.
Gene identifiers with a prefix, such as caz:CARG_07565, appear to be sequence matches in KEGG and can belong to other species.

1. Malate Dehydrogenase (Nad) (rxn34245_c), EC 1.1.1.299, 1.1.1.37
   L-Malate + NAD ⇌ NADH + Oxaloacetate + H+  (cytosol)
   Genes: caz:CARG_07565

2. (S)-Malate:(acceptor) oxidoreductase (rxn05815_c), EC 1.1.5.4
   L-Malate + A ⇌ Oxaloacetate + AH2  (cytosol)
   Genes: caz:CARG_05940

3. Citrate Synthase (rxn34204_c), EC 2.3.3.1, 2.3.3.16, 2.3.3.3
   H2O + Acetyl-CoA + Oxaloacetate → CoA + H+ + Citrate  (cytosol)
   Genes: caz:CARG_02360

4. Aconitate Hydratase (rxn33231_c), EC 4.2.1.3, 4.2.1.4
   Citrate ⇌ H2O + cis-Aconitate  (cytosol)
   Genes: caz:CARG_04970

5. Aconitate Hydratase, Cytoplasmic, Putative / Citrate Hydro-Lyase/Aconitase, Putative (rxn34304_c), EC 4.2.1.3
   cis-Aconitate + H2O ⇌ Isocitrate  (cytosol)
   Genes: caz:CARG_04970

6. Isocitrate:Nadp+ Oxidoreductase (rxn32171_c), EC 1.1.1.42
   NADP + Isocitrate ⇌ NADPH + H+ + Oxalosuccinate  (cytosol)
   Genes: caz:CARG_07840

7. IDH (ambiguous) (rxn25051_c), EC 1.1.1.42, 4.1.1.-
   Oxalosuccinate + H+ → CO2 + 2-Oxoglutarate  (cytosol)
   Genes: caz:CARG_07840

8. 2-Oxoglutarate Dehydrogenase E1 Component, Putative / Oxoglutarate Decarboxylase, Putative / Alpha-Ketoglutaric Dehydrogenase, Putative (rxn31217_c), EC 1.2.4.2
   2-Oxoglutarate + TPP + H+ → 3-Carboxy-1-hydroxypropyl-ThPP + CO2  (cytosol)
   Genes: cgl:NCgl1084

9. 2-oxoglutarate dehydrogenase E1 component, putative / oxoglutarate decarboxylase, putative / alpha-ketoglutaric dehydrogenase, putative (rxn31243_c), EC 1.2.4.2
   3-Carboxy-1-hydroxypropyl-ThPP + Enzyme N6-(lipoyl)lysine ⇌ TPP + S-Succinyldihydrolipoamide-E  (cytosol)
   Genes: cgl:NCgl1084

10. 2-oxoacid dehydrogenase family protein (rxn31235_c), EC 2.3.1.61
   Succinyl-CoA + Dihydrolipoamide-E ⇌ S-Succinyldihydrolipoamide-E + CoA  (cytosol)
   Genes: caz:CARG_06875

11. Complex_II (rxn30643_c), EC 1.3.5.1
   Q + Succinate ⇌ QH2 + Fumarate  (cytosol)
   Genes: caz:CARG_00810 or vma:VAB18032_00360 or caba:SBC2_75270 or caz:CARG_00805 or caz:CARG_00800

12. Fumarate Hydratase (rxn33856_c), EC 4.2.1.2
   L-Malate ⇌ H2O + Fumarate  (cytosol)
   Genes: caz:CARG_03490 or ccv:CCV52592_0433

13. Pyruvic Carboxylase (rxn28116_c), EC 6.4.1.1
   ATP + Pyruvate + H2CO3 → ADP + Phosphate + Oxaloacetate + H+  (cytosol)
   Genes: mhas:MHAS_00971 or caz:CARG_07765